phytochromobilin biosynthesis in an organism or community that the file does not name
Subsystem of metaCycRxns (SysBioChalmers/RAVEN), a genome-scale metabolic model of an organism or community that the file does not name. It holds 3 reactions.

1. RXN-17523, EC 1.14.15.20
   3 O2 + Heme + 8 H+ + 6 Reduced-ferredoxins → Biliverdin + CO + Fe2+ + 6 Oxidized-ferredoxins + 3 H2O

2. (3Z)-phytochromobilin:ferredoxin oxidoreductase (1.3.7.4-RXN), EC 1.3.7.4
   Biliverdin + 2 H+ + 2 Reduced-ferredoxins → (3Z)-Phytochromobilin + 2 Oxidized-ferredoxins

3. RXN-13968
   (3Z)-Phytochromobilin → (3E)-phytochromobilin